One subsystem of 2014_09_17_model (marichards/methanococcus), a genome-scale metabolic model of an organism or community that the file does not name: 9 reactions and 4 genes.
The model file names no subsystems; reactions are grouped by the subsystem or pathway that their identifiers have in BiGG, VMH, KEGG or MetaCyc, so a group may be only a fragment of its pathway.

- NADP + 5-Amino-6-5-phosphoribitylaminouracil <=> H + NADPH + 5-Amino-6-5-phosphoribosylaminouracil in the cytosol. 5-amino-6-(5-phosphoribitylamino)uracil:NADP+ 1'-oxidoreductase (EC 1.1.1.193), encoded by mmp1348.
- D-Ribulose5-phosphate => H + Formate + 3-4-dihydroxy-2-butanone4-phosphate in the cytosol. 3,4-Dihydroxy-2-butanone 4-phosphate synthase (EC 4.1.99.12), encoded by unknown gene and mmp0183.
- 4-1-D-Ribitylamino-5-aminouracil + 3-4-dihydroxy-2-butanone4-phosphate <=> H + 2 H2O + Phosphate + 6-7-Dimethyl-8-1-D-ribityllumazine in the cytosol. 6,7-Dimethyl-8-(1-D-ribityl)lumazine:6,7-dimethyl-8-(1-D-ribityl) (EC 2.5.1.78), encoded by mmp0050.
- 2 6-7-Dimethyl-8-1-D-ribityllumazine => 4-1-D-Ribitylamino-5-aminouracil + Riboflavin in the cytosol. 6,7-Dimethyl-8-(1-D-ribityl)lumazine:6,7-dimethyl-8-(1-D-ribityl) (EC 2.5.1.9), encoded by mmp0180.
- Riboflavin + ATP => ADP + FMN in the cytosol. ATP:riboflavin 5'-phosphotransferase (EC 2.7.1.26), encoded by unknown gene.
- ATP + FMN => PPi + FAD in the cytosol. ATP:FMN adenylyltransferase (EC 2.7.7.2), encoded by unknown gene.
- 3 H2O + GTP => H + Formate + PPi + 2_5-Diamino-6-5'-phosphoribosylamino-4-pyrimidineone in the cytosol. GTP 7,8-8,9-dihydrolase (pyrophosphate-forming) (EC 3.5.4.25), encoded by mmp0183.
- H + H2O + 2_5-Diamino-6-5'-phosphoribosylamino-4-pyrimidineone => NH3 + 5-Amino-6-5-phosphoribosylaminouracil in the cytosol. 2,5-Diamino-6-hydroxy-4-(5-phosphoribosylamino)-pyrimidine (EC 3.5.4.26), encoded by unknown gene and mmp1348.
- H2O + 5-Amino-6-5-phosphoribitylaminouracil => H + Phosphate + 4-1-D-Ribitylamino-5-aminouracil in the cytosol. pyrimidine phosphatase (EC 3.1.3.-, 3.1.3.104), encoded by unknown gene.

Genes: mmp0180, mmp1348, mmp0050, mmp0183

Subsystem: Riboflavin metabolism